Methane metabolism in Lacticaseibacillus rhamnosus
Subsystem of Lactobacillus rhamnosus strain BFE5264 (Tjmoutinho/Lactobacillus), a genome-scale metabolic model of Lacticaseibacillus rhamnosus. It holds 3 reactions and 7 genes.
The model file names no subsystems; reactions are grouped by the subsystem or pathway that their identifiers have in BiGG, VMH, KEGG or MetaCyc, so a group may be only a fragment of its pathway.

reaction | equation | compartment | EC | gene rule | PMID
ATP:D-fructose-6-phosphate 1-phosphotransferase | ATP + D-fructose-6-phosphate <-> ADP + H+ + D-fructose-1,6-bisphosphate | cytosol | 2.7.1.11 | 47715_._247_._peg_._570 or 47715_._247_._peg_._411 | -
D-Fructose-1,6-bisphosphate 1-phosphohydrolase | H2O + D-fructose-1,6-bisphosphate -> Phosphate + D-fructose-6-phosphate | cytosol | 3.1.3.11 | 47715_._247_._peg_._1198 or 47715_._247_._peg_._412 | -
D-fructose-1,6-bisphosphate D-glyceraldehyde-3-phosphate-lyase (glycerone-phosphate-forming) | D-fructose-1,6-bisphosphate <-> Glycerone-phosphate + Glyceraldehyde3-phosphate | cytosol | 4.1.2.13 | 47715_._247_._peg_._2445 or 47715_._247_._peg_._2683 or 47715_._247_._peg_._2743 | -

Genes: 47715_._247_._peg_._570, 47715_._247_._peg_._411, 47715_._247_._peg_._1198, 47715_._247_._peg_._412, 47715_._247_._peg_._2445, 47715_._247_._peg_._2683, 47715_._247_._peg_._2743